L-tryptophan biosynthesis in an organism or community that the file does not name
Subsystem of DP (cumbof/muODE), a genome-scale metabolic model of an organism or community that the file does not name. It holds 7 reactions and 6 genes.

reaction | equation | compartment | EC | gene rule | PMID
chorismate pyruvate-lyase (amino-accepting; anthranilate-forming) | NH3 + Chorismate => H2O + H+ + Pyruvate + Anthranilate | cytosol | 4.1.3.27 | DS996354_1_231 | -
N-(5-Phospho-D-ribosyl)anthranilate:pyrophosphate phosphoribosyl-transferase | PRPP + Anthranilate => PPi + H+ + N-5-phosphoribosyl-anthranilate | cytosol | 2.4.2.18 | DS996354_1_232 | -
N-(5-Phospho-beta-D-ribosyl)anthranilate ketol-isomerase | N-5-phosphoribosyl-anthranilate <=> 1-(2-carboxyphenylamino)-1-deoxyribulose 5-phosphate | cytosol | 5.3.1.24 | DS996354_1_234 | -
1-(2-Carboxyphenylamino)-1-deoxy-D-ribulose-5-phosphate carboxy-lyase(cyclizing) | H+ + 1-(2-carboxyphenylamino)-1-deoxyribulose 5-phosphate => H2O + CO2 + Indoleglycerol phosphate | cytosol | 4.1.1.48 | - | -
(1S,2R)-1-C-(indol-3-yl)glycerol 3-phosphate D-glyceraldehyde-3-phosphate-lyase | Indoleglycerol phosphate <=> indol + Glyceraldehyde3-phosphate | cytosol | 4.2.1.20 | (DS996354_1_235 or DS996361_1_132) and DS996354_1_236 | -
L-serine hydro-lyase (adding indole; L-tryptophan-forming) | L-Serine + indol => H2O + L-Tryptophan | cytosol | 4.2.1.20 | (DS996354_1_235 or DS996361_1_132) and DS996354_1_236 | -
Chorismate pyruvate-lyase (amino-accepting) | L-Glutamine + Chorismate => H+ + Pyruvate + L-Glutamate + Anthranilate | cytosol | 4.1.3.27 | DS996354_1_231 | -